Pathway: Metabolic pathways - Aliivibrio fischeri ES114 (part 2 of 8)
KEGG pathway vfi01100
Organism: Aliivibrio fischeri ES114 (Prokaryotes > Bacteria > other Gammaproteobacteria > Aliivibrio)
Genes are placed on KEGG's reference pathway by orthology. The organism may not use every step.

Citrate cycle (TCA cycle, Krebs cycle) (module M00009, complete in this genome):
(8) Succinate <=> Fumarate. Quinone + Succinate <=> Hydroquinone + Fumarate (R02164, EC 1.3.5.1). Catalysed by succinate dehydrogenase flavoprotein subunit: sdhA (VF_0821); succinate dehydrogenase iron-sulfur subunit: sdhB (VF_0822); succinate dehydrogenase cytochrome b subunit: sdhC (VF_0819); succinate dehydrogenase membrane anchor subunit: sdhD (VF_0820); succinate dehydrogenase flavoprotein subunit: frdA (VF_2334); succinate dehydrogenase iron-sulfur subunit: frdB (VF_2335); succinate dehydrogenase subunit C: frdC (VF_2336); succinate dehydrogenase subunit D: frdD (VF_2337).
(9) Fumarate <=> (S)-Malate. (S)-Malate <=> Fumarate + H2O (R01082, EC 4.2.1.2). Catalysed by fumarate hydratase, class I: fumB (VF_1180); fumarate hydratase E: yggD (VF_A0063).
(10) (S)-Malate <=> Oxaloacetate. (S)-Malate + NAD+ <=> Oxaloacetate + NADH + H+ (R00342, EC 1.1.1.37). Catalysed by malate dehydrogenase: mdh (VF_0276).

Valine/isoleucine biosynthesis, pyruvate => valine / 2-oxobutanoate => isoleucine (module M00019, complete in this genome):
(1) Pyruvate <=> (S)-2-Acetolactate. (S)-2-Acetolactate + CO2 <=> 2 Pyruvate (R00226, EC 2.2.1.6). Catalysed by acetolactate synthase I/II/III large subunit: VF_0185, ilvI (VF_2263), ilvB (VF_2556); acetolactate synthase I/III small subunit: ilvH (VF_2262); acetolactate synthase II small subunit: ilvM (VF_2557).
(2) (S)-2-Acetolactate <=> 3-Hydroxy-3-methyl-2-oxobutanoic acid (R05071, EC 1.1.1.86). Catalysed by ketol-acid reductoisomerase: ilvC (VF_2528).
(3) 3-Hydroxy-3-methyl-2-oxobutanoic acid => (R)-2,3-Dihydroxy-3-methylbutanoate. (R)-2,3-Dihydroxy-3-methylbutanoate + NADP+ <=> 3-Hydroxy-3-methyl-2-oxobutanoic acid + NADPH + H+ (R04440, EC 1.1.1.86). Catalysed by ketol-acid reductoisomerase: ilvC.
* Alternative to steps 2-3: (S)-2-Acetolactate => (R)-2,3-Dihydroxy-3-methylbutanoate. (R)-2,3-Dihydroxy-3-methylbutanoate + NADP+ <=> (S)-2-Acetolactate + NADPH + H+ (R04439, EC 1.1.1.86). Catalysed by ketol-acid reductoisomerase: ilvC.
(4) (R)-2,3-Dihydroxy-3-methylbutanoate <=> 3-Methyl-2-oxobutanoic acid. (R)-2,3-Dihydroxy-3-methylbutanoate <=> 3-Methyl-2-oxobutanoic acid + H2O (R04441, EC 4.2.1.9). Catalysed by dihydroxy-acid dehydratase: ilvD (VF_2559).
(5) 3-Methyl-2-oxobutanoic acid <=> L-Valine. L-Valine + 2-Oxoglutarate <=> 3-Methyl-2-oxobutanoic acid + L-Glutamate (R01214, EC 2.6.1.42). Catalysed by branched-chain amino acid aminotransferase: ilvE (VF_2558).
(6) New starting compound: 2-Oxobutanoate <=> (S)-2-Aceto-2-hydroxybutanoate. Pyruvate + 2-Oxobutanoate <=> (S)-2-Aceto-2-hydroxybutanoate + CO2 (R08648, EC 2.2.1.6). Catalysed by acetolactate synthase I/II/III large subunit: VF_0185, ilvI, ilvB; acetolactate synthase I/III small subunit: ilvH; acetolactate synthase II small subunit: ilvM.
(7) (S)-2-Aceto-2-hydroxybutanoate <=> (R)-3-Hydroxy-3-methyl-2-oxopentanoate (R05069, EC 1.1.1.86). Catalysed by ketol-acid reductoisomerase: ilvC.
(8) (R)-3-Hydroxy-3-methyl-2-oxopentanoate => (R)-2,3-Dihydroxy-3-methylpentanoate. (R)-2,3-Dihydroxy-3-methylpentanoate + NADP+ <=> (R)-3-Hydroxy-3-methyl-2-oxopentanoate + NADPH + H+ (R05068, EC 1.1.1.86). Catalysed by ketol-acid reductoisomerase: ilvC.
(9) (R)-2,3-Dihydroxy-3-methylpentanoate <=> (S)-3-Methyl-2-oxopentanoic acid. (R)-2,3-Dihydroxy-3-methylpentanoate <=> (S)-3-Methyl-2-oxopentanoic acid + H2O (R05070, EC 4.2.1.9). Catalysed by dihydroxy-acid dehydratase: ilvD.
(10) (S)-3-Methyl-2-oxopentanoic acid <=> L-Isoleucine. L-Isoleucine + 2-Oxoglutarate <=> (S)-3-Methyl-2-oxopentanoic acid + L-Glutamate (R02199, EC 2.6.1.42). Catalysed by branched-chain amino acid aminotransferase: ilvE.

Heme biosynthesis, plants and bacteria, glutamate => heme (module M00121, complete in this genome):
(1) L-Glutamate <=> L-Glutamyl-tRNA(Glu). tRNA(Glu) + L-Glutamate + ATP <=> L-Glutamyl-tRNA(Glu) + Diphosphate + AMP (R05578, EC 6.1.1.17). Catalysed by glutamyl-tRNA synthetase: gltX (VF_1887).
(2) L-Glutamyl-tRNA(Glu) <=> (S)-4-Amino-5-oxopentanoate. L-Glutamyl-tRNA(Glu) + NADPH + H+ <=> (S)-4-Amino-5-oxopentanoate + tRNA(Glu) + NADP+ (R04109, EC 1.2.1.70). Catalysed by glutamyl-tRNA reductase: hemA (VF_0767).
(3) (S)-4-Amino-5-oxopentanoate <=> 5-Aminolevulinate. 5-Aminolevulinate <=> (S)-4-Amino-5-oxopentanoate (R02272, EC 5.4.3.8). Catalysed by glutamate-1-semialdehyde 2,1-aminomutase: hemL (VF_2135).
(4) 5-Aminolevulinate <=> Porphobilinogen. 2 5-Aminolevulinate <=> Porphobilinogen + 2 H2O (R00036, EC 4.2.1.24). Catalysed by porphobilinogen synthase: hemB (VF_0053).
(5) Porphobilinogen <=> Hydroxymethylbilane. 4 Porphobilinogen + H2O <=> Hydroxymethylbilane + 4 Ammonia (R00084, EC 2.5.1.61). Catalysed by hydroxymethylbilane synthase: hemC (VF_0066).
(6) Hydroxymethylbilane <=> Uroporphyrinogen III. Hydroxymethylbilane <=> Uroporphyrinogen III + H2O (R03165, EC 4.2.1.75). Catalysed by uroporphyrinogen-III synthase: hemD (VF_0065).
(7) Uroporphyrinogen III <=> Coproporphyrinogen III. Uroporphyrinogen III <=> Coproporphyrinogen III + 4 CO2 (R03197, EC 4.1.1.37). Catalysed by uroporphyrinogen decarboxylase: hemE (VF_2402).
(8) Coproporphyrinogen III <=> Protoporphyrinogen IX. Coproporphyrinogen III + Oxygen <=> Protoporphyrinogen IX + 2 CO2 + 2 H2O (R03220, EC 1.3.3.3). Catalysed by coproporphyrinogen III oxidase: VF_A0558. Alternatively: Coproporphyrinogen III + 2 S-Adenosyl-L-methionine <=> Protoporphyrinogen IX + 2 CO2 + 2 L-Methionine + 2 5'-Deoxyadenosine (R06895, EC 1.3.98.3). Catalysed by oxygen-independent coproporphyrinogen III oxidase: hemN (VF_0080).
(9) Protoporphyrinogen IX <=> Protoporphyrin. Protoporphyrinogen IX + 3 Quinone <=> Protoporphyrin + 3 Hydroquinone (R09489, EC 1.3.5.3). Catalysed by menaquinone-dependent protoporphyrinogen oxidase: hemG (VF_0028).
(10) Protoporphyrin <=> Heme. Protoporphyrin + Fe2+ <=> Heme + 2 H+ (R00310, EC 4.98.1.1). Catalysed by protoporphyrin/coproporphyrin ferrochelatase: hemH (VF_0794).

Histidine biosynthesis, PRPP => histidine (module M00026, complete in this genome):
(1) 5-Phospho-alpha-D-ribose 1-diphosphate <=> 1-(5-Phospho-D-ribosyl)-ATP. 1-(5-Phospho-D-ribosyl)-ATP + Diphosphate <=> ATP + 5-Phospho-alpha-D-ribose 1-diphosphate (R01071, EC 2.4.2.17). Catalysed by ATP phosphoribosyltransferase: hisG (VF_1012).
(2) 1-(5-Phospho-D-ribosyl)-ATP <=> Phosphoribosyl-AMP. 1-(5-Phospho-D-ribosyl)-ATP + H2O <=> Phosphoribosyl-AMP + Diphosphate (R04035, EC 3.6.1.31). Catalysed by phosphoribosyl-AMP cyclohydrolase / phosphoribosyl-ATP pyrophosphohydrolase: hisI (VF_1019).
(3) Phosphoribosyl-AMP <=> 5-(5-Phospho-D-ribosylaminoformimino)-1-(5-phosphoribosyl)-imidazole-4-carboxamide. Phosphoribosyl-AMP + H2O <=> 5-(5-Phospho-D-ribosylaminoformimino)-1-(5-phosphoribosyl)-imidazole-4-carboxamide (R04037, EC 3.5.4.19). Catalysed by phosphoribosyl-AMP cyclohydrolase / phosphoribosyl-ATP pyrophosphohydrolase: hisI.
(4) 5-(5-Phospho-D-ribosylaminoformimino)-1-(5-phosphoribosyl)-imidazole-4-carboxamide <=> N-(5'-Phospho-D-1'-ribulosylformimino)-5-amino-1-(5''-phospho-D-ribosyl)-4-imidazolecarboxamide (R04640, EC 5.3.1.16). Catalysed by phosphoribosylformimino-5-aminoimidazole carboxamide ribotide isomerase: hisA (VF_1017).
(5) N-(5'-Phospho-D-1'-ribulosylformimino)-5-amino-1-(5''-phospho-D-ribosyl)-4-imidazolecarboxamide <=> D-erythro-1-(Imidazol-4-yl)glycerol 3-phosphate. N-(5'-Phospho-D-1'-ribulosylformimino)-5-amino-1-(5''-phospho-D-ribosyl)-4-imidazolecarboxamide + L-Glutamine <=> D-erythro-1-(Imidazol-4-yl)glycerol 3-phosphate + 1-(5'-Phosphoribosyl)-5-amino-4-imidazolecarboxamide + L-Glutamate (R04558, EC 4.3.2.10). Catalysed by imidazole glycerol-phosphate synthase subunit HisF: hisF (VF_1018); imidazole glycerol-phosphate synthase subunit HisH: hisH (VF_1016).
(6) D-erythro-1-(Imidazol-4-yl)glycerol 3-phosphate <=> 3-(Imidazol-4-yl)-2-oxopropyl phosphate. D-erythro-1-(Imidazol-4-yl)glycerol 3-phosphate <=> 3-(Imidazol-4-yl)-2-oxopropyl phosphate + H2O (R03457, EC 4.2.1.19). Catalysed by imidazoleglycerol-phosphate dehydratase / histidinol-phosphatase: hisB (VF_1015).
(7) 3-(Imidazol-4-yl)-2-oxopropyl phosphate <=> L-Histidinol phosphate. L-Histidinol phosphate + 2-Oxoglutarate <=> 3-(Imidazol-4-yl)-2-oxopropyl phosphate + L-Glutamate (R03243, EC 2.6.1.9). Catalysed by histidinol-phosphate aminotransferase: hisC (VF_1014).
(8) L-Histidinol phosphate <=> L-Histidinol. L-Histidinol phosphate + H2O <=> L-Histidinol + Orthophosphate (R03013, EC 3.1.3.15). Catalysed by imidazoleglycerol-phosphate dehydratase / histidinol-phosphatase: hisB.
(9) L-Histidinol <=> L-Histidinal. L-Histidinol + NAD+ <=> L-Histidinal + NADH + H+ (R03012, EC 1.1.1.23). Catalysed by histidinol dehydrogenase: hisD (VF_1013).
(10) L-Histidinal <=> L-Histidine. L-Histidinal + H2O + NAD+ <=> L-Histidine + NADH + H+ (R01163, EC 1.1.1.23). Catalysed by histidinol dehydrogenase: hisD.

KDO2-lipid A biosynthesis, Raetz pathway, LpxL-LpxM type (module M00060, complete in this genome):
(1) UDP-N-acetyl-alpha-D-glucosamine <=> UDP-3-O-(3-hydroxytetradecanoyl)-N-acetylglucosamine. (3R)-3-Hydroxytetradecanoyl-[acyl-carrier protein] + UDP-N-acetyl-alpha-D-glucosamine <=> Acyl-carrier protein + UDP-3-O-(3-hydroxytetradecanoyl)-N-acetylglucosamine (R04567, EC 2.3.1.129). Catalysed by UDP-N-acetylglucosamine acyltransferase: lpxA (VF_1950).
(2) UDP-3-O-(3-hydroxytetradecanoyl)-N-acetylglucosamine <=> UDP-3-O-(3-hydroxytetradecanoyl)-D-glucosamine. UDP-3-O-(3-hydroxytetradecanoyl)-N-acetylglucosamine + H2O <=> UDP-3-O-(3-hydroxytetradecanoyl)-D-glucosamine + Acetate (R04587, EC 3.5.1.108). Catalysed by UDP-3-O-[3-hydroxymyristoyl] N-acetylglucosamine deacetylase: lpxC (VF_2195).
(3) UDP-3-O-(3-hydroxytetradecanoyl)-D-glucosamine <=> UDP-2,3-bis(3-hydroxytetradecanoyl)glucosamine. UDP-3-O-(3-hydroxytetradecanoyl)-D-glucosamine + (3R)-3-Hydroxytetradecanoyl-[acyl-carrier protein] <=> UDP-2,3-bis(3-hydroxytetradecanoyl)glucosamine + Acyl-carrier protein (R04550, EC 2.3.1.191). Catalysed by UDP-3-O-[3-hydroxymyristoyl] glucosamine N-acyltransferase: lpxD (VF_1952).
(4) UDP-2,3-bis(3-hydroxytetradecanoyl)glucosamine <=> Lipid X. UDP-2,3-bis(3-hydroxytetradecanoyl)glucosamine + H2O <=> UMP + Lipid X (R04549, EC 3.6.1.54). Catalysed by UDP-2,3-diacylglucosamine hydrolase: lpxH (VF_1602).
(5) UDP-2,3-bis(3-hydroxytetradecanoyl)glucosamine + Lipid X <=> Lipid A disaccharide. UDP-2,3-bis(3-hydroxytetradecanoyl)glucosamine + Lipid X <=> UDP + Lipid A disaccharide (R04606, EC 2.4.1.182). Catalysed by lipid-A-disaccharide synthase: lpxB (VF_1949).
(6) Lipid A disaccharide <=> 2,3,2'3'-Tetrakis(3-hydroxytetradecanoyl)-D-glucosaminyl-1,6-beta-D-glucosamine 1,4'-bisphosphate. ATP + Lipid A disaccharide <=> ADP + 2,3,2'3'-Tetrakis(3-hydroxytetradecanoyl)-D-glucosaminyl-1,6-beta-D-glucosamine 1,4'-bisphosphate (R04657, EC 2.7.1.130). Catalysed by tetraacyldisaccharide 4'-kinase: lpxK (VF_A0425).
(7) 2,3,2'3'-Tetrakis(3-hydroxytetradecanoyl)-D-glucosaminyl-1,6-beta-D-glucosamine 1,4'-bisphosphate <=> 3-Deoxy-D-manno-octulosonyl-lipid IV(A). 2,3,2'3'-Tetrakis(3-hydroxytetradecanoyl)-D-glucosaminyl-1,6-beta-D-glucosamine 1,4'-bisphosphate + CMP-3-deoxy-D-manno-octulosonate <=> 3-Deoxy-D-manno-octulosonyl-lipid IV(A) + CMP (R04658, EC 2.4.99.12). Catalysed by 3-deoxy-D-manno-octulosonic-acid transferase: waaA (VF_0138).
(8) 3-Deoxy-D-manno-octulosonyl-lipid IV(A) <=> KDO2-lipid IVA. 3-Deoxy-D-manno-octulosonyl-lipid IV(A) + CMP-3-deoxy-D-manno-octulosonate <=> KDO2-lipid IVA + CMP (R05074, EC 2.4.99.13). Catalysed by 3-deoxy-D-manno-octulosonic-acid transferase: waaA.
(9) KDO2-lipid IVA <=> Lauroyl-KDO2-lipid IV(A). Dodecanoyl-[acyl-carrier protein] + KDO2-lipid IVA <=> Lauroyl-KDO2-lipid IV(A) + Acyl-carrier protein (R05146, EC 2.3.1.241). Catalysed by Kdo2-lipid IVA lauroyltransferase/acyltransferase: htrB2 (VF_0122), htrB1 (VF_A0687).
(10) Lauroyl-KDO2-lipid IV(A) <=> KDO2-lipid A. Tetradecanoyl-[acp] + Lauroyl-KDO2-lipid IV(A) <=> KDO2-lipid A + Acyl-carrier protein (R05075, EC 2.3.1.243). Catalysed by lauroyl-Kdo2-lipid IVA myristoyltransferase: msbB (VF_1799).

Lysine biosynthesis, succinyl-DAP pathway, aspartate => lysine (module M00016, complete in this genome):
(1) L-Aspartate <=> 4-Phospho-L-aspartate. ATP + L-Aspartate <=> ADP + 4-Phospho-L-aspartate (R00480, EC 2.7.2.4). Catalysed by aspartate kinase: lysC (VF_0338), VF_0537, VF_A1125; bifunctional aspartokinase / homoserine dehydrogenase 1: thrA (VF_2118); bifunctional aspartokinase / homoserine dehydrogenase 2: metL (VF_2266).
(2) 4-Phospho-L-aspartate <=> L-Aspartate 4-semialdehyde. L-Aspartate 4-semialdehyde + Orthophosphate + NADP+ <=> 4-Phospho-L-aspartate + NADPH + H+ (R02291, EC 1.2.1.11). Catalysed by aspartate-semialdehyde dehydrogenase: asd (VF_1645), usg (VF_1698).
(3) L-Aspartate 4-semialdehyde <=> (2S,4S)-4-Hydroxy-2,3,4,5-tetrahydrodipicolinate. L-Aspartate 4-semialdehyde + Pyruvate <=> (2S,4S)-4-Hydroxy-2,3,4,5-tetrahydrodipicolinate + H2O (R10147, EC 4.3.3.7). Catalysed by 4-hydroxy-tetrahydrodipicolinate synthase: dapA (VF_1918).
(4) (2S,4S)-4-Hydroxy-2,3,4,5-tetrahydrodipicolinate <=> 2,3,4,5-Tetrahydrodipicolinate. 2,3,4,5-Tetrahydrodipicolinate + NAD+ + H2O <=> (2S,4S)-4-Hydroxy-2,3,4,5-tetrahydrodipicolinate + NADH + H+ (R04198, EC 1.17.1.8). Catalysed by 4-hydroxy-tetrahydrodipicolinate reductase: dapB (VF_0471). Alternatively: 2,3,4,5-Tetrahydrodipicolinate + NADP+ + H2O <=> (2S,4S)-4-Hydroxy-2,3,4,5-tetrahydrodipicolinate + NADPH + H+ (R04199, EC 1.17.1.8). Catalysed by 4-hydroxy-tetrahydrodipicolinate reductase: dapB.
(5) 2,3,4,5-Tetrahydrodipicolinate <=> N-Succinyl-2-L-amino-6-oxoheptanedioate. Succinyl-CoA + 2,3,4,5-Tetrahydrodipicolinate + H2O <=> CoA + N-Succinyl-2-L-amino-6-oxoheptanedioate (R04365, EC 2.3.1.117). Catalysed by 2,3,4,5-tetrahydropyridine-2,6-dicarboxylate N-succinyltransferase: VF_0576.
(6) N-Succinyl-2-L-amino-6-oxoheptanedioate <=> N-Succinyl-LL-2,6-diaminoheptanedioate. N-Succinyl-LL-2,6-diaminoheptanedioate + 2-Oxoglutarate <=> N-Succinyl-2-L-amino-6-oxoheptanedioate + L-Glutamate (R04475, EC 2.6.1.17). Catalysed by acetylornithine/N-succinyldiaminopimelate aminotransferase: argD (VF_2284).
(7) N-Succinyl-LL-2,6-diaminoheptanedioate <=> LL-2,6-Diaminoheptanedioate. N-Succinyl-LL-2,6-diaminoheptanedioate + H2O <=> Succinate + LL-2,6-Diaminoheptanedioate (R02734, EC 3.5.1.18). Catalysed by succinyl-diaminopimelate desuccinylase: dapE (VF_1914).
(8) LL-2,6-Diaminoheptanedioate <=> meso-2,6-Diaminoheptanedioate (R02735, EC 5.1.1.7). Catalysed by diaminopimelate epimerase: dapF (VF_2484).
(9) meso-2,6-Diaminoheptanedioate <=> L-Lysine. meso-2,6-Diaminoheptanedioate <=> L-Lysine + CO2 (R00451, EC 4.1.1.20). Catalysed by diaminopimelate decarboxylase: lysA (VF_2485).

Methionine biosynthesis, aspartate => homoserine => methionine (module M00017, complete in this genome):
(1) L-Aspartate <=> 4-Phospho-L-aspartate. Reaction R00480 (lysC, VF_0537, VF_A1125, thrA, metL), as in step 1 of module M00016.
(2) 4-Phospho-L-aspartate <=> L-Aspartate 4-semialdehyde. Reaction R02291 (asd, usg), as in step 2 of module M00016.
(3) L-Aspartate 4-semialdehyde <=> L-Homoserine. L-Homoserine + NAD+ <=> L-Aspartate 4-semialdehyde + NADH + H+ (R01773, EC 1.1.1.3). Catalysed by bifunctional aspartokinase / homoserine dehydrogenase 1: thrA; bifunctional aspartokinase / homoserine dehydrogenase 2: metL. Alternatively: L-Homoserine + NADP+ <=> L-Aspartate 4-semialdehyde + NADPH + H+ (R01775, EC 1.1.1.3). Catalysed by bifunctional aspartokinase / homoserine dehydrogenase 1: thrA; bifunctional aspartokinase / homoserine dehydrogenase 2: metL.
(4) L-Homoserine <=> O-Succinyl-L-homoserine. Succinyl-CoA + L-Homoserine <=> CoA + O-Succinyl-L-homoserine (R01777, EC 2.3.1.46). Catalysed by homoserine O-succinyltransferase/O-acetyltransferase: metA (VF_2063).
(5) O-Succinyl-L-homoserine <=> L-Cystathionine. O-Succinyl-L-homoserine + L-Cysteine <=> L-Cystathionine + Succinate (R03260, EC 2.5.1.48). Catalysed by cystathionine gamma-synthase: metB (VF_2267).
(6) From the product of step 3: L-Homoserine <=> O-Phospho-L-homoserine. ATP + L-Homoserine <=> ADP + O-Phospho-L-homoserine (R01771, EC 2.7.1.39). Catalysed by homoserine kinase: thrB (VF_2117).
(7) O-Phospho-L-homoserine <=> L-Cystathionine. Reaction R13363. No gene is listed for this step.
(8) L-Cystathionine <=> L-Homocysteine. L-Cystathionine + H2O <=> L-Homocysteine + Ammonia + Pyruvate (R01286, EC 4.4.1.13). Catalysed by cysteine-S-conjugate beta-lyase: metC (VF_1186); cysteine-S-conjugate beta-lyase: VF_1253, malY (VF_1718).
(9) L-Homocysteine <=> L-Methionine. 5-Methyltetrahydrofolate + L-Homocysteine <=> Tetrahydrofolate + L-Methionine (R00946, EC 2.1.1.13). Catalysed by 5-methyltetrahydrofolate--homocysteine methyltransferase: metH (VF_0337). Alternatively: 5-Methyltetrahydropteroyltri-L-glutamate + L-Homocysteine <=> Tetrahydropteroyltri-L-glutamate + L-Methionine (R04405, EC 2.1.1.14). Catalysed by 5-methyltetrahydropteroyltriglutamate--homocysteine methyltransferase: metE (VF_1721).

Menaquinone biosynthesis, chorismate (+ polyprenyl-PP) => menaquinol (module M00116, complete in this genome):
(1) Chorismate <=> Isochorismate (R01717, EC 5.4.4.2). Catalysed by menaquinone-specific isochorismate synthase: menF (VF_1672).
(2) Isochorismate <=> 2-Succinyl-5-enolpyruvyl-6-hydroxy-3-cyclohexene-1-carboxylate. Isochorismate + 2-Oxoglutarate <=> 2-Succinyl-5-enolpyruvyl-6-hydroxy-3-cyclohexene-1-carboxylate + CO2 (R08165, EC 2.2.1.9). Catalysed by 2-succinyl-5-enolpyruvyl-6-hydroxy-3-cyclohexene-1-carboxylate synthase: menD (VF_1671).
(3) 2-Succinyl-5-enolpyruvyl-6-hydroxy-3-cyclohexene-1-carboxylate <=> (1R,6R)-6-Hydroxy-2-succinylcyclohexa-2,4-diene-1-carboxylate. 2-Succinyl-5-enolpyruvyl-6-hydroxy-3-cyclohexene-1-carboxylate <=> (1R,6R)-6-Hydroxy-2-succinylcyclohexa-2,4-diene-1-carboxylate + Pyruvate (R08166, EC 4.2.99.20). Catalysed by 2-succinyl-6-hydroxy-2,4-cyclohexadiene-1-carboxylate synthase: yfbB (VF_1670).
(4) (1R,6R)-6-Hydroxy-2-succinylcyclohexa-2,4-diene-1-carboxylate <=> 2-Succinylbenzoate. 2-Succinylbenzoate + H2O <=> (1R,6R)-6-Hydroxy-2-succinylcyclohexa-2,4-diene-1-carboxylate (R04031, EC 4.2.1.113). Catalysed by o-succinylbenzoate synthase: menC (VF_1667).
(5) 2-Succinylbenzoate <=> 2-Succinylbenzoyl-CoA. ATP + 2-Succinylbenzoate + CoA <=> AMP + Diphosphate + 2-Succinylbenzoyl-CoA (R04030, EC 6.2.1.26). Catalysed by o-succinylbenzoate---CoA ligase: menE (VF_1666).
(6) 2-Succinylbenzoyl-CoA <=> 1,4-Dihydroxy-2-naphthoyl-CoA. 2-Succinylbenzoyl-CoA <=> 1,4-Dihydroxy-2-naphthoyl-CoA + H2O (R07263, EC 4.1.3.36). Catalysed by naphthoate synthase: menB (VF_1669).
(7) 1,4-Dihydroxy-2-naphthoyl-CoA <=> 1,4-Dihydroxy-2-naphthoate. 1,4-Dihydroxy-2-naphthoyl-CoA + H2O <=> 1,4-Dihydroxy-2-naphthoate + CoA (R07262, EC 3.1.2.28). Catalysed by 1,4-dihydroxy-2-naphthoyl-CoA hydrolase: ydiI (VF_A0666).
(8) 1,4-Dihydroxy-2-naphthoate + all-trans-Polyprenyl diphosphate <=> Demethylmenaquinol. all-trans-Polyprenyl diphosphate + 1,4-Dihydroxy-2-naphthoate <=> Demethylmenaquinol + Diphosphate + CO2 (R10757, EC 2.5.1.74). Catalysed by 1,4-dihydroxy-2-naphthoate polyprenyltransferase: menA (VF_0212).
(9) Demethylmenaquinol <=> Menaquinol. Demethylmenaquinol + S-Adenosyl-L-methionine <=> Menaquinol + S-Adenosyl-L-homocysteine (R09736, EC 2.1.1.163). Catalysed by demethylmenaquinone methyltransferase / 2-methoxy-6-polyprenyl-1,4-benzoquinol methylase: ubiE (VF_0046).

Ubiquinone biosynthesis, prokaryotes, chorismate (+ polyprenyl-PP) => ubiquinol (module M00117, complete in this genome):
(1) Chorismate <=> 4-Hydroxybenzoate. 4-Hydroxybenzoate + Pyruvate <=> Chorismate (R01302, EC 4.1.3.40). Catalysed by chorismate lyase: ubiC (VF_2445).
(2) 4-Hydroxybenzoate + all-trans-Polyprenyl diphosphate <=> 4-Hydroxy-3-polyprenylbenzoate. all-trans-Polyprenyl diphosphate + 4-Hydroxybenzoate <=> 4-Hydroxy-3-polyprenylbenzoate + Diphosphate (R05000, EC 2.5.1.39). Catalysed by 4-hydroxybenzoate polyprenyltransferase: ubiA (VF_2444).
(3) 4-Hydroxy-3-polyprenylbenzoate <=> 2-Polyprenylphenol. 2-Polyprenylphenol + CO2 <=> 4-Hydroxy-3-polyprenylbenzoate (R04985, EC 4.1.1.98). Catalysed by 4-hydroxy-3-polyprenylbenzoate decarboxylase: ubiD (VF_0060); flavin prenyltransferase: ubiX (VF_0266).
(4) 2-Polyprenylphenol <=> 2-Polyprenyl-6-hydroxyphenol. 2-Polyprenylphenol + NADPH + H+ + Oxygen <=> 2-Polyprenyl-6-hydroxyphenol + NADP+ + H2O (R08768, EC 1.14.13.240). Catalysed by 2-polyprenylphenol 6-hydroxylase: visC (VF_2100).
(5) 2-Polyprenyl-6-hydroxyphenol <=> 2-Polyprenyl-6-methoxyphenol. 2-Polyprenyl-6-hydroxyphenol + S-Adenosyl-L-methionine <=> 2-Polyprenyl-6-methoxyphenol + S-Adenosyl-L-homocysteine (R08769, EC 2.1.1.222). Catalysed by 2-polyprenyl-6-hydroxyphenyl methylase / 3-demethylubiquinone-9 3-methyltransferase: ubiG (VF_1203).
(6) 2-Polyprenyl-6-methoxyphenol <=> 2-Methoxy-6-all-trans-polyprenyl-1,4-benzoquinol. 2-Polyprenyl-6-methoxyphenol + Oxygen <=> 2-Methoxy-6-all-trans-polyprenyl-1,4-benzoquinol + H2O (R12658, EC 1.14.13.-). Catalysed by 2-octaprenyl-6-methoxyphenol hydroxylase: ubiH (VF_2101).
(7) 2-Methoxy-6-all-trans-polyprenyl-1,4-benzoquinol <=> 5-Methoxy-2-methyl-3-(all-trans-polyprenyl)benzene-1,4-diol. S-Adenosyl-L-methionine + 2-Methoxy-6-all-trans-polyprenyl-1,4-benzoquinol <=> S-Adenosyl-L-homocysteine + 5-Methoxy-2-methyl-3-(all-trans-polyprenyl)benzene-1,4-diol (R09737, EC 2.1.1.201). Catalysed by demethylmenaquinone methyltransferase / 2-methoxy-6-polyprenyl-1,4-benzoquinol methylase: ubiE.
(8) 5-Methoxy-2-methyl-3-(all-trans-polyprenyl)benzene-1,4-diol <=> 3-Demethylubiquinol. 5-Methoxy-2-methyl-3-(all-trans-polyprenyl)benzene-1,4-diol + Reduced acceptor + Oxygen <=> 3-Demethylubiquinol + Acceptor + H2O (R12067, EC 1.14.99.60). Catalysed by 3-demethoxyubiquinol 3-hydroxylase: ubiF (VF_0760).
(9) 3-Demethylubiquinol <=> Ubiquinol. S-Adenosyl-L-methionine + 3-Demethylubiquinol <=> S-Adenosyl-L-homocysteine + Ubiquinol (R12657, EC 2.1.1.64). Catalysed by 2-polyprenyl-6-hydroxyphenyl methylase / 3-demethylubiquinone-9 3-methyltransferase: ubiG.

C5 isoprenoid biosynthesis, non-mevalonate pathway (module M00096, complete in this genome):
(1) D-Glyceraldehyde 3-phosphate + Pyruvate <=> 1-Deoxy-D-xylulose 5-phosphate. Pyruvate + D-Glyceraldehyde 3-phosphate <=> 1-Deoxy-D-xylulose 5-phosphate + CO2 (R05636, EC 2.2.1.7). Catalysed by 1-deoxy-D-xylulose-5-phosphate synthase: dxs (VF_0711).
(2) 1-Deoxy-D-xylulose 5-phosphate <=> 2-C-Methyl-D-erythritol 4-phosphate. 2-C-Methyl-D-erythritol 4-phosphate + NADP+ <=> 1-Deoxy-D-xylulose 5-phosphate + NADPH + H+ (R05688, EC 1.1.1.267). Catalysed by 1-deoxy-D-xylulose-5-phosphate reductoisomerase: dxr (VF_1956).
(3) 2-C-Methyl-D-erythritol 4-phosphate <=> 4-(Cytidine 5'-diphospho)-2-C-methyl-D-erythritol. 2-C-Methyl-D-erythritol 4-phosphate + CTP <=> 4-(Cytidine 5'-diphospho)-2-C-methyl-D-erythritol + Diphosphate (R05633, EC 2.7.7.60). Catalysed by 2-C-methyl-D-erythritol 4-phosphate cytidylyltransferase: ispD (VF_2073).
(4) 4-(Cytidine 5'-diphospho)-2-C-methyl-D-erythritol <=> 2-Phospho-4-(cytidine 5'-diphospho)-2-C-methyl-D-erythritol. 4-(Cytidine 5'-diphospho)-2-C-methyl-D-erythritol + ATP <=> 2-Phospho-4-(cytidine 5'-diphospho)-2-C-methyl-D-erythritol + ADP (R05634, EC 2.7.1.148). Catalysed by 4-diphosphocytidyl-2-C-methyl-D-erythritol kinase: ispE (VF_0765).
(5) 2-Phospho-4-(cytidine 5'-diphospho)-2-C-methyl-D-erythritol <=> 2-C-Methyl-D-erythritol 2,4-cyclodiphosphate. 2-Phospho-4-(cytidine 5'-diphospho)-2-C-methyl-D-erythritol <=> 2-C-Methyl-D-erythritol 2,4-cyclodiphosphate + CMP (R05637, EC 4.6.1.12). Catalysed by 2-C-methyl-D-erythritol 2,4-cyclodiphosphate synthase: ispF (VF_2072).
(6) 2-C-Methyl-D-erythritol 2,4-cyclodiphosphate <=> 1-Hydroxy-2-methyl-2-butenyl 4-diphosphate. 2-C-Methyl-D-erythritol 2,4-cyclodiphosphate + 2 Reduced ferredoxin <=> 1-Hydroxy-2-methyl-2-butenyl 4-diphosphate + H2O + 2 Oxidized ferredoxin (R08689, EC 1.17.7.1). Catalysed by (E)-4-hydroxy-3-methylbut-2-enyl-diphosphate synthase: ispG (VF_0629). Alternatively: 1-Hydroxy-2-methyl-2-butenyl 4-diphosphate + H2O + Oxidized flavodoxin <=> 2-C-Methyl-D-erythritol 2,4-cyclodiphosphate + Reduced flavodoxin (R10859, EC 1.17.7.3). Catalysed by (E)-4-hydroxy-3-methylbut-2-enyl-diphosphate synthase: ispG.
(7) 1-Hydroxy-2-methyl-2-butenyl 4-diphosphate <=> Isopentenyl diphosphate. 1-Hydroxy-2-methyl-2-butenyl 4-diphosphate + 2 Reduced ferredoxin + 2 H+ <=> Isopentenyl diphosphate + 2 Oxidized ferredoxin + H2O (R05884, EC 1.17.7.4). Catalysed by 4-hydroxy-3-methylbut-2-en-1-yl diphosphate reductase: ispH (VF_0470).
(8) Isopentenyl diphosphate <=> Dimethylallyl diphosphate (R01123, EC 5.3.3.2). Catalysed by isopentenyl-diphosphate Delta-isomerase: idi (VF_0403).

Thiamine biosynthesis, prokaryotes, AIR (+ DXP/tyrosine) => TMP/TPP (module M00127, complete in this genome):
(1) Sulfur-carrier protein <=> Adenylyl-[sulfur-carrier protein]. Sulfur-carrier protein + ATP <=> Adenylyl-[sulfur-carrier protein] + Diphosphate (R07459, EC 2.7.7.73). Catalysed by sulfur carrier protein ThiS adenylyltransferase: thiF (VF_0034).
(2) Adenylyl-[sulfur-carrier protein] <=> Thiocarboxy-[sulfur-carrier protein]. [Enzyme]-S-sulfanylcysteine + Adenylyl-[sulfur-carrier protein] + Reduced acceptor <=> AMP + Thiocarboxy-[sulfur-carrier protein] + [Enzyme]-cysteine + Acceptor (R07461, EC 2.8.1.4). Catalysed by tRNA uracil 4-sulfurtransferase: thiI (VF_0716).
(3) New starting compound: L-Tyrosine <=> Iminoglycine. L-Tyrosine + S-Adenosyl-L-methionine + Reduced acceptor <=> Iminoglycine + 4-Cresol + 5'-Deoxyadenosine + L-Methionine + Acceptor (R10246, EC 4.1.99.19). Catalysed by 2-iminoacetate synthase: thiH (VF_0036).
(4) 1-Deoxy-D-xylulose 5-phosphate + Iminoglycine + Thiocarboxy-[sulfur-carrier protein] <=> 2-[(2R,5Z)-2-Carboxy-4-methylthiazol-5(2H)-ylidene]ethyl phosphate. 1-Deoxy-D-xylulose 5-phosphate + Iminoglycine + Thiocarboxy-[sulfur-carrier protein] <=> 2-[(2R,5Z)-2-Carboxy-4-methylthiazol-5(2H)-ylidene]ethyl phosphate + Sulfur-carrier protein + 2 H2O (R10247, EC 2.8.1.10). Catalysed by thiazole synthase: thiG (VF_0035).
(5) 2-[(2R,5Z)-2-Carboxy-4-methylthiazol-5(2H)-ylidene]ethyl phosphate <=> 2-(2-Carboxy-4-methylthiazol-5-yl)ethyl phosphate. Reaction R09977. No gene is listed for this step.
(6) New starting compound: Aminoimidazole ribotide <=> 4-Amino-2-methyl-5-(phosphooxymethyl)pyrimidine. Aminoimidazole ribotide + S-Adenosyl-L-methionine <=> 4-Amino-2-methyl-5-(phosphooxymethyl)pyrimidine + 5'-Deoxyadenosine + L-Methionine + Formate + CO (R03472, EC 4.1.99.17). Catalysed by phosphomethylpyrimidine synthase: thiC (VF_0032).
(7) 4-Amino-2-methyl-5-(phosphooxymethyl)pyrimidine <=> 4-Amino-5-hydroxymethyl-2-methylpyrimidine diphosphate. ATP + 4-Amino-2-methyl-5-(phosphooxymethyl)pyrimidine <=> ADP + 4-Amino-5-hydroxymethyl-2-methylpyrimidine diphosphate (R04509, EC 2.7.4.7). Catalysed by hydroxymethylpyrimidine/phosphomethylpyrimidine kinase: thiD (VF_A0316).
(8) 4-Amino-5-hydroxymethyl-2-methylpyrimidine diphosphate + 2-(2-Carboxy-4-methylthiazol-5-yl)ethyl phosphate <=> Thiamin monophosphate. 4-Amino-5-hydroxymethyl-2-methylpyrimidine diphosphate + 2-(2-Carboxy-4-methylthiazol-5-yl)ethyl phosphate <=> Thiamin monophosphate + Diphosphate + CO2 (R10712, EC 2.5.1.3). Catalysed by thiamine-phosphate pyrophosphorylase: thiE (VF_0033), VF_A0322.
(9) Thiamin monophosphate <=> Thiamin diphosphate. ATP + Thiamin monophosphate <=> ADP + Thiamin diphosphate (R00617, EC 2.7.4.16). Catalysed by thiamine-monophosphate kinase: thiL (VF_0705).

Deoxyribonucleotide biosynthesis, ADP/GDP/CDP/UDP => dATP/dGTP/dCTP/dUTP (module M00053, complete in this genome):
(1) ADP <=> dADP. dADP + Thioredoxin disulfide + H2O <=> Thioredoxin + ADP (R02017, EC 1.17.4.1). Catalysed by ribonucleoside-diphosphate reductase alpha chain: nrdA (VF_1202); ribonucleoside-diphosphate reductase beta chain: nrdB (VF_1201).
(2) dADP <=> dATP. ATP + dADP <=> ADP + dATP (R01137, EC 2.7.4.6). Catalysed by nucleoside-diphosphate kinase: ndk (VF_0625).
(3) New starting compound: GDP <=> dGDP. dGDP + Thioredoxin disulfide + H2O <=> GDP + Thioredoxin (R02019, EC 1.17.4.1). Catalysed by ribonucleoside-diphosphate reductase alpha chain: nrdA; ribonucleoside-diphosphate reductase beta chain: nrdB.
(4) dGDP <=> dGTP. ATP + dGDP <=> ADP + dGTP (R01857, EC 2.7.4.6). Catalysed by nucleoside-diphosphate kinase: ndk.
(5) New starting compound: CDP <=> dCDP. dCDP + Thioredoxin disulfide + H2O <=> Thioredoxin + CDP (R02024, EC 1.17.4.1). Catalysed by ribonucleoside-diphosphate reductase alpha chain: nrdA; ribonucleoside-diphosphate reductase beta chain: nrdB.
(6) dCDP <=> dCTP. ATP + dCDP <=> ADP + dCTP (R02326, EC 2.7.4.6). Catalysed by nucleoside-diphosphate kinase: ndk.
(7) New starting compound: UDP <=> dUDP. dUDP + Thioredoxin disulfide + H2O <=> Thioredoxin + UDP (R02018, EC 1.17.4.1). Catalysed by ribonucleoside-diphosphate reductase alpha chain: nrdA; ribonucleoside-diphosphate reductase beta chain: nrdB.
(8) dUDP <=> dUTP. ATP + dUDP <=> ADP + dUTP (R02331, EC 2.7.4.6). Catalysed by nucleoside-diphosphate kinase: ndk.

Gluconeogenesis, oxaloacetate => fructose-6P (module M00003, complete in this genome):
(1) Oxaloacetate <=> Phosphoenolpyruvate. ATP + Oxaloacetate <=> ADP + Phosphoenolpyruvate + CO2 (R00341, EC 4.1.1.49). Catalysed by phosphoenolpyruvate carboxykinase (ATP): pck (VF_2478).
(2) Phosphoenolpyruvate <=> 2-Phospho-D-glycerate. 2-Phospho-D-glycerate <=> Phosphoenolpyruvate + H2O (R00658, EC 4.2.1.11). Catalysed by enolase 1/2/3: eno (VF_2075).
